2702.514 (emmamglass/bacterialvaginosis_interactions): Transport
Organism: Gardnerella vaginalis
65 reactions.
The model file names no subsystems; reactions are grouped by the subsystem or pathway that their identifiers have in BiGG, VMH, KEGG or MetaCyc, so a group may be only a fragment of its pathway.

- L-ala-L-his [extracellular] <=> L-ala-L-his [cytosol]. Dipeptide transport (ala-his), no gene assigned.
- 3-Methyl-2-oxobutanoate [extracellular] <=> 3-Methyl-2-oxobutanoate [cytosol]. rxn11316, no gene assigned.
- 5-Methyltetrahydrofolate [extracellular] <=> 5-Methyltetrahydrofolate [cytosol]. 5-Methyltetrahydrofolate mitochondrial transport via diffusion, no gene assigned.
- fructoselysine [extracellular] <=> fructoselysine [cytosol]. fructoselysine transporter via diffusion (extracellular), no gene assigned.
- Mg [extracellular] <=> Mg [cytosol]. magnesium transport in/out via permease (no H+) (EC 1.A.35.-.-), no gene assigned.
- 2 Cl- [extracellular] + H+ [extracellular] <=> H+ [cytosol] + 2 Cl- [cytosol]. Chloride/Proton Antiport, no gene assigned.
- Selenite [extracellular] + H2O [extracellular] + ATP [cytosol] <=> ADP [cytosol] + Phosphate [cytosol] + H+ [cytosol] + Selenite [cytosol]. TRANS-RXN0-479.cp, no gene assigned.
- Glycerophosphoglycerol [extracellular] <=> Glycerophosphoglycerol [cytosol]. glycerophoglycerol transport via diffusion (extracellular to periplasm), no gene assigned.
- Tetrathionate [extracellular] + methymenaquinol 7 [extracellular] <=> methylmenaquinone 7 [cytosol] + 2 H2S2O3 [cytosol]. Tetrathionate Reductase, no gene assigned.
- 2 fe3 [extracellular] + methymenaquinol 7 [extracellular] <=> 2 Fe2+ [cytosol] + 2 H+ [cytosol] + methylmenaquinone 7 [cytosol]. Fe (III) Reductase (methylmenaquinone 7: 2H per 2 e-), no gene assigned.
- Sulfite [extracellular] + 3 methymenaquinol 7 [extracellular] <=> 3 H2O [cytosol] + H2S [cytosol] + 3 methylmenaquinone 7 [cytosol]. Sulfite Reductase (methylmenaquinone), no gene assigned.
- 2 Co3+ [extracellular] + methymenaquinol 7 [extracellular] <=> 2 H+ [cytosol] + 2 Co2+ [cytosol] + methylmenaquinone 7 [cytosol]. Co(III) Reductase: S. oneidensis, no gene assigned.
- H+ [extracellular] + Citrate [extracellular] + Co2+ [extracellular] <=> H+ [cytosol] + Citrate [cytosol] + Co2+ [cytosol]. citrate transport in via Co complex, no gene assigned.
- Oxaloacetate [extracellular] + Citrate [extracellular] + H+ [extracellular] <=> Oxaloacetate [cytosol] + H+ [cytosol] + Citrate [cytosol]. JM_Cre_733, no gene assigned.
- L-Malate [extracellular] + Oxaloacetate [extracellular] <=> Oxaloacetate [cytosol] + L-Malate [cytosol]. malate/oxaloacetate shuttle, no gene assigned.
- Oxaloacetate [extracellular] + Citrate [extracellular] <=> Oxaloacetate [cytosol] + Citrate [cytosol]. Dicarboxylate/tricarboxylate carrier (oaa:cit), no gene assigned.
- Ca2+ [extracellular] <=> Ca2+ [cytosol]. calcium (Ca+2) transport via diffusion (extracellular to periplasm), no gene assigned.
- Selenate [extracellular] + H2O [extracellular] + ATP [cytosol] <=> ADP [cytosol] + Phosphate [cytosol] + H+ [cytosol] + Selenate [cytosol]. TRANS-RXN0-478.cp, no gene assigned.
- tetracosanoate [extracellular] <=> tetracosanoate [cytosol]. fatty acid peroxisomal transport, no gene assigned.
- Catechol [extracellular] <=> Catechol [cytosol]. catechol transport via diffusion (extracellular to periplasm), no gene assigned.
- Sphinganine 1-phosphate [extracellular] <=> Sphinganine 1-phosphate [cytosol]. sphinganine 1-phosphate endoplasmic reticular transport, no gene assigned.
- Acetyl-ACP [extracellular] <=> Acetyl-ACP [cytosol]. Acyl-[acyl-carrier-protein] transporter, mitochondrial, no gene assigned.
- Mn2+ [extracellular] + H+ [extracellular] <=> Mn2+ [cytosol] + H+ [cytosol]. manganese transport in via proton symport (EC 2.A.55.-.-), no gene assigned.
- Selenocysteine [extracellular] <=> Selenocysteine [cytosol]. TRANS-RXN0-480.cp, no gene assigned.
- Farnesylfarnesylgeraniol [extracellular] <=> Farnesylfarnesylgeraniol [cytosol]. all-trans-Octaprenyl diphosphate, no gene assigned.
- Malonyl-CoA [extracellular] <=> Malonyl-CoA [cytosol]. -, no gene assigned.
- UDP-N-acetylglucosamine [extracellular] <=> UDP-N-acetylglucosamine [cytosol]. UDP-N-acetyl-D-glucosamine transport via diffusion (extracellular to periplasm), no gene assigned.
- Supraene [extracellular] <=> Supraene [cytosol]. squalene endoplamic reticular transport, no gene assigned.
- L-ala-L-leu [extracellular] <=> L-ala-L-leu [cytosol]. Dipeptide transport (ala-leu), no gene assigned.
- L-Prolinylglycine [extracellular] <=> L-Prolinylglycine [cytosol]. L-Prolinylglycine transport via diffusion (extracellular to periplasm), no gene assigned.
- Farnesyldiphosphate [extracellular] <=> Farnesyldiphosphate [cytosol]. farnesyl diphosphate transport (mitochondrial), no gene assigned.
- FADH2 [extracellular] <=> FADH2 [cytosol]. Intracellular_FADH2_transport, no gene assigned.
- Sulfate [extracellular] + 2 Na+ [extracellular] <=> Sulfate [cytosol] + 2 Na+ [cytosol]. sulfate transport via sodium symport, no gene assigned.
- Ala-Ala [extracellular] <=> Ala-Ala [cytosol]. D-alanyl-D-alanine (DalaDala) transport via diffusion (extracellular to periplasm), no gene assigned.
- L-alanine-D-glutamate-meso-2,6-diaminoheptanedioate-D-alanine [extracellular] <=> L-alanine-D-glutamate-meso-2,6-diaminoheptanedioate-D-alanine [cytosol]. LalaDgluMdapDala (pentapeptide) transport via diffusion (extracellular to periplasm), no gene assigned.
- hexadecanoyl-acp [extracellular] <=> hexadecanoyl-acp [cytosol]. Acyl-[acyl-carrier-protein] transporter, mitochondrial, no gene assigned.
- Celloheptaose [extracellular] <=> Celloheptaose [cytosol]. Trans-Rxnavi-26433.Ce.Brachyexp.Cpd0-1133_Cpd0-1133, no gene assigned.
- Tetradecenoyl-CoA [extracellular] + H2O [extracellular] + ATP [cytosol] <=> Tetradecenoyl-CoA [cytosol] + ADP [cytosol] + Phosphate [cytosol] + H+ [cytosol]. fatty acid peroxisomal transport via ABC system, no gene assigned.
- dAMP [extracellular] <=> dAMP [cytosol]. dAMP transport via diffusion (extracellular to periplasm), no gene assigned.
- 3MOP [extracellular] <=> 3MOP [cytosol]. 3Mop Reversible Trasport, no gene assigned.
- Dethiobiotin [extracellular] <=> Dethiobiotin [cytosol]. Transport of dethiobiotin, mitochondrial, no gene assigned.
- Quinolinate [extracellular] <=> Quinolinate [cytosol]. Quinolinate reversible mitochondrial transport, no gene assigned.
- L-met-L-ala [extracellular] <=> L-met-L-ala [cytosol]. Dipeptide transport (met-ala), no gene assigned.
- L-ala-L-gln [extracellular] <=> L-ala-L-gln [cytosol]. Dipeptide transport (ala-gln), no gene assigned.
- Sulfite [extracellular] <=> Sulfite [cytosol]. sulfite transport via diffusion (extracellular to periplasm), no gene assigned.
- TPP [extracellular] <=> TPP [cytosol]. Mitochondrial thiamine pyrophosphate carrier 1, no gene assigned.
- L-Glutamate [extracellular] + L-Proline [extracellular] <=> L-Glutamate [cytosol] + L-Proline [cytosol]. -, no gene assigned.
- L-Glutamate [extracellular] + L-Aspartate [extracellular] <=> L-Glutamate [cytosol] + L-Aspartate [cytosol]. aspartate-glutamate peroxisomal shuttle, no gene assigned.
- H+ [extracellular] + L-Valine [extracellular] <=> H+ [cytosol] + L-Valine [cytosol]. Trans-Rxnbwi-115637.Ce.Maizeexp.Val_Val, no gene assigned.
- 2 H+ [extracellular] + 2 L-Leucine [extracellular] <=> 2 H+ [cytosol] + 2 L-Leucine [cytosol]. Cotransport of L-leucine and H+, no gene assigned.
- 2 L-Methionine [extracellular] + 2 H+ [extracellular] <=> 2 L-Methionine [cytosol] + 2 H+ [cytosol]. Cotransport of L-methionine and H+, no gene assigned.
- L-Threonine [extracellular] + Na+ [extracellular] <=> L-Threonine [cytosol] + Na+ [cytosol]. L-threonine  via sodium symport (periplasm), no gene assigned.
- L-Arginine [extracellular] + L-Glutamine [extracellular] <=> L-Arginine [cytosol] + L-Glutamine [cytosol]. sodium independent glutamine/arginine exchange, no gene assigned.
- 2 H+ [extracellular] + 2 L-Cysteine [extracellular] <=> 2 H+ [cytosol] + 2 L-Cysteine [cytosol]. Cotransport of L-cysteine and H+, no gene assigned.
- H+ [extracellular] + L-Asparagine [extracellular] <=> H+ [cytosol] + L-Asparagine [cytosol]. Trans-Rxnbwi-115637.Ce.Maizeexp.Asn_Asn, no gene assigned.
- 2 L-Phenylalanine [extracellular] + 2 H+ [extracellular] <=> 2 L-Phenylalanine [cytosol] + 2 H+ [cytosol]. Cotransport of L-phenylalanine and H+, no gene assigned.
- D-Glucose [extracellular] + Phosphoenolpyruvate [cytosol] => Pyruvate [cytosol] + D-glucose-6-phosphate [cytosol]. D-Glucose Transport Via Pep:Pyr Pts, no gene assigned.
- 2 Glycine [extracellular] + 2 H+ [extracellular] <=> 2 Glycine [cytosol] + 2 H+ [cytosol]. Cotransport of L-glycine and H+, no gene assigned.
- H+ [extracellular] + L-Isoleucine [extracellular] <=> H+ [cytosol] + L-Isoleucine [cytosol]. Trans-Rxnbwi-115637.Ce.Maizeexp.Ile_Ile, no gene assigned.
- 2 L-Alanine [extracellular] + 2 H+ [extracellular] <=> 2 L-Alanine [cytosol] + 2 H+ [cytosol]. Cotransport of L-alanine and H+, no gene assigned.
- L-Lysine [extracellular] + H+ [extracellular] <=> L-Lysine [cytosol] + H+ [cytosol]. L-Lysine Transport Out Via Proton Antiport Reversible, no gene assigned.
- 2 L-Serine [extracellular] + 2 H+ [extracellular] <=> 2 L-Serine [cytosol] + 2 H+ [cytosol]. Cotransport of L-serine and H+, no gene assigned.
- L-Tyrosine [extracellular] <=> L-Tyrosine [cytosol]. L-tyrosine transport via diffusion (extracellular to periplasm), no gene assigned.
- L-Tryptophan [extracellular] + H+ [extracellular] <=> L-Tryptophan [cytosol] + H+ [cytosol]. Trans-Rxnbwi-115637.Ce.Maizeexp.Trp_Trp (EC 2.A.3.1.-), no gene assigned.
- 2 H+ [extracellular] + 2 L-Histidine [extracellular] <=> 2 H+ [cytosol] + 2 L-Histidine [cytosol]. Cotransport of L-histidine and H+, no gene assigned.